One subsystem of AGORA2 Escherichia coli PA40, a genome-scale metabolic model of Escherichia coli PA40, version 2.01: 11 reactions and 12 genes.

- 2 Acetyl-CoA <-> Acetoacetyl-CoA + Coenzyme A in the cytosol. Acetyl Coenzyme A C-Acetyltransferase (EC 2.3.1.9), encoded by (BE99_RS02260 or BE99_RS09650) or (BE99_RS02260 or BE99_RS07350 or BE99_RS09650).
- chorismate + L-glutamine -> anthranilate + L-glutamate + proton + Pyruvate in the cytosol. anthranilate synthase (EC 4.1.3.27), encoded by 1005508.3.2122_2_5.peg or 1005508.3.2123_1.peg.
- anthranilate + 5-Phospho-alpha-D-ribose 1-diphosphate -> Diphosphate + N-(5-Phospho-D-ribosyl)anthranilate in the cytosol. anthranilate phosphoribosyltransferase (EC 2.4.2.18), encoded by 1005508.3.2122_2_5.peg.
- N-(5-Phospho-D-ribosyl)anthranilate <-> 1-(2-Carboxyphenylamino)-1-deoxy-D-ribulose 5-phosphate in the cytosol. phosphoribosylanthranilate isomerase (EC 5.3.1.24), encoded by 1005508.3.2121_9_6.peg.
- 1-(2-Carboxyphenylamino)-1-deoxy-D-ribulose 5-phosphate + proton -> C-(3-Indolyl)-glycerol 3-phosphate + Carbon dioxide + Water in the cytosol. indole-3-glycerol-phosphate synthase (EC 4.1.1.48), encoded by 1005508.3.2121_9_6.peg.
- C-(3-Indolyl)-glycerol 3-phosphate + L-serine -> Glyceraldehyde 3-phosphate + Water + L-tryptophan in the cytosol. tryptophan synthase (indoleglycerol phosphate) (EC 4.2.1.20), encoded by 1005508.3.2119_10.peg or 1005508.3.2120_11.peg.
- C-(3-Indolyl)-glycerol 3-phosphate <-> Glyceraldehyde 3-phosphate + Indole in the cytosol. (1S,2R)-1-C-(indol-3-yl)glycerol 3-phosphate (EC 4.2.1.20), encoded by BE99_RS15900 and BE99_RS15905.
- Indole + L-serine -> Water + L-tryptophan in the cytosol. tryptophan synthase (indole) (EC 4.2.1.122, 4.2.1.20), encoded by BE99_RS15905 and BE99_RS15900.
- O2 + L-tryptophan -> Carbon dioxide + Water + Indole-3-acetamide in the cytosol. Tryptophan 2-monooxygenase (EC 1.13.12.3), no gene assigned.
- Water + L-tryptophan -> Indole + Ammonium + Pyruvate in the cytosol. Tryptophanase (L-tryptophan) irreversible, no gene assigned.
- chorismate + Ammonium -> anthranilate + Water + proton + Pyruvate in the cytosol. anthranilate synthase 2 (EC 4.1.3.27), encoded by BE99_RS15890 and BE99_RS15885.

Subsystem: Tryptophan metabolism